A KEGG organism pathway
Organism: Chryseobacterium wangxinyae (Prokaryotes > Bacteria > Bacteroidota > Chryseobacterium)
The steps and any description are KEGG's general ones. This genome's genes are matched to them by orthology.
Only part of this genome's gene assignments is listed here.

Reactions:
* Sulfate => Adenylyl sulfate. ATP + Sulfate <=> Diphosphate + Adenylyl sulfate (R00529, EC 2.7.7.4). Catalysed by sulfate adenylyltransferase subunit 2: cysD (PGH12_18695).

Name of this pathway: Sulfur cycle - Chryseobacterium wangxinyae
KEGG pathway cwg01320
Class: Pathway map

Sulfur is one of the six most common chemical elements CHNOPS that constitute living organisms. This map shows a biogeochemical cycle of sulfur compounds and how different microorganisms are responsible for chemical transformations under different environments including atmospheric, hydrospheric and lithospheric environments. Details of chemical reactions and responsible enzymes are shown in map00920 for Sulfur metabolism. Here chemical transformations are represented by KEGG modules, including sulfur reduction from elemental sulfur to hydrogen sulfide by sulfur-reducing bacteria and archaea, sulfide oxidation from hydrogen sulfide to elemental sulfur by sulfur-oxidizing phototrophs, sulfur oxidataion from thiosulfate to sulfate by sulfur-oxidizing chemotrophs, dissimilatory sulfate reduction by sulfate-reducing bacteria and archaea, and assimilatory sulfate reduction by both prokaryotes and eukaryotes excluding animals.
